Reactions with no subsystem in Saccharomyces cerevisiae S288C (part 48 of 132)
Subsystem of modelSCE_HSA (edkerk/pcSecYeastSpecies), a genome-scale metabolic model of Saccharomyces cerevisiae S288C. It holds 21267 reactions and 874 genes.

9474. r_YPL053C_subunit_degradation
   552 H2O + 552 ATP + YPL053C_subunit → 552 H+ + 552 phosphate + 34 L-glutamate + 12 L-methionine + 22 L-alanine + 17 L-glutamine + 552 ADP + 31 L-aspartate + 23 L-glycine + 16 L-arginine + 28 L-asparagine + 28 L-serine + 7 L-cysteine + 8 L-histidine + 34 L-isoleucine + 20 L-proline + 15 L-threonine + 12 L-tryptophan + 18 L-tyrosine + 22 L-leucine + 33 L-lysine + 31 L-phenylalanine + 15 L-valine  (cytoplasm)

9475. YPL053C M8 GLNG Golgi N linked glycosylation I sec Och1p complex (YPL053C_GLNG_Golgi_N_linked_glycosylation_I_sec_Och1p_complex)
   2 GDP-alpha-D-mannose + YPL053C_M8 → 2 GDP + YPL053C_M8_GNG_G1  (Golgi)

9476. YPL053C M8 GLNG Golgi N linked glycosylation II sec MPOLI complex (YPL053C_GLNG_Golgi_N_linked_glycosylation_II_sec_MPOLI_complex)
   18 GDP-alpha-D-mannose + YPL053C_M8_GNG_G1 → 18 GDP + YPL053C_M8_GNG_G2  (Golgi)

9477. YPL053C M8 GLNG Golgi N linked glycosylation III sec MPoLII complex (YPL053C_GLNG_Golgi_N_linked_glycosylation_III_sec_MPoLII_complex)
   60 GDP-alpha-D-mannose + YPL053C_M8_GNG_G2 → 60 GDP + YPL053C_M8_GNG_G3  (Golgi)

9478. YPL053C M8 GLNG Golgi N linked glycosylation II sec Mnn1p Mnn2p Mnn5p complex (YPL053C_GLNG_Golgi_N_linked_glycosylation_II_sec_Mnn1p_Mnn2p_Mnn5p_complex)
   2 GDP-alpha-D-mannose + YPL053C_M8_GNG_G3 → 2 GDP + YPL053C_M8_GNG_G4  (Golgi)

9479. YPL053C_M8_GNG_G4 Mature (YPL053C_Mature)
   YPL053C_M8_GNG_G4 → YPL053C_M8_GNG_G4_mature  (Golgi)

9480. YPL057C ERAD misfold sec Kar2p complex (YPL057C_misfold_ERAD_sec_Kar2p_complex)
   10 H2O + 10 ATP + YPL057C → 10 H+ + 10 phosphate + 10 ADP + YPL057C_misf  (endoplasmic reticulum)

9481. YPL057C_ERAD2B
   YPL057C_misf → YPL057C_misf_G1  (endoplasmic reticulum)

9482. YPL057C_ER no real function3 (YPL057C_ERAD3B)
   YPL057C_misf_G1 → YPL057C_misf_G2  (endoplasmic reticulum)

9483. YPL057C_ER no real function4 (YPL057C_ERAD4B)
   YPL057C_misf_G2 → YPL057C_misf_G3  (endoplasmic reticulum)

9484. YPL057C_GPImisfoldII (YPL057C_ERAD5B)
   YPL057C_misf_G3 → YPL057C_misf_G4  (endoplasmic reticulum)

9485. YPL057C_Survaliancecplx formation of misfoled protein_Yos9p_Hrd3p_Hrd1p_Usa1p_Der1p (YPL057C_ERADL_sec_Cue1p_Ubc6p_Ubc7p_Yos9p_Hrd1p_Hrd3p_Der1p_Usa1p_complex)
   YPL057C_misf_G4 → YPL057C_misf_G5  (endoplasmic reticulum)

9486. YPL057C_cycle_accumulation
   YPL057C_misf → YPL057C_misf2  (endoplasmic reticulum)

9487. YPL057C cycle accumulation sec acc kar2p complex (YPL057C_cycle_accumulation_sec_acc_Kar2p_complex)
   100 H2O + 100 ATP + YPL057C_misf2 → 100 H+ + 100 phosphate + 100 ADP + YPL057C_misfolding_acc  (endoplasmic reticulum)

9488. YPL057C ERAD sec Dsk2p Rad23p Uba1p complex (YPL057C_ERAD7C_sec_Dsk2p_Rad23p_Uba1p_complex)
   YPL057C_misf_G6 → YPL057C_misfolding  (cytoplasm)

9489. YPL057C_degradation_misfolding_c
   YPL057C_misfolding → YPL057C_subunit  (cytoplasm)

9490. r_YPL057C_subunit_degradation
   469 H2O + 469 ATP + YPL057C_subunit → 469 H+ + 469 phosphate + 15 L-glutamate + 7 L-methionine + 15 L-alanine + 7 L-glutamine + 469 ADP + 25 L-aspartate + 15 L-glycine + 15 L-arginine + 15 L-asparagine + 29 L-serine + 6 L-cysteine + 9 L-histidine + 24 L-isoleucine + 18 L-proline + 20 L-threonine + 9 L-tryptophan + 22 L-tyrosine + 43 L-leucine + 34 L-lysine + 21 L-phenylalanine + 13 L-valine  (cytoplasm)

9491. YPL057C_COPII_TransM_ERGL1B_sec_Sec12p_Sar1p_Sec23p_Sec24p_Bet1p_Bos1p_complex Pre budding complex forming for soluble proteins (YPL057C_COPII_TransM_ERGL1B_sec_Sec12p_Sar1p_Sec23p_Sec24p_Bet1p_Bos1p_complex)
   H2O + GTP + YPL057C → H+ + phosphate + GDP + YPL057C_COP_coated  (endoplasmic reticulum)

9492. YPL057C Mature (YPL057C_Mature)
   YPL057C → YPL057C_mature  (Golgi)

9493. YPL059W folding into m (YPL059W_folding_m)
   YPL059W_peptide → YPL059W_folding  (mitochondrion)

9494. YPL059W Misfolding (YPL059W_misfold_m)
   YPL059W_folding → YPL059W_misfolding  (mitochondrion)

9495. YPL059W Misfolding (YPL059W_degradation_misfolding_m)
   YPL059W_misfolding → YPL059W_subunit  (mitochondrion)

9496. YPL060W_degradation_misfolding_c
   YPL060W_misfolding → YPL060W_subunit  (cytoplasm)

9497. r_YPL060W_subunit_degradation
   536 H2O + 536 ATP + YPL060W_subunit → 536 H+ + 536 phosphate + 24 L-glutamate + 16 L-methionine + 16 L-alanine + 11 L-glutamine + 536 ADP + 27 L-aspartate + 19 L-glycine + 24 L-arginine + 21 L-asparagine + 36 L-serine + 3 L-cysteine + 8 L-histidine + 32 L-isoleucine + 10 L-proline + 22 L-threonine + L-tryptophan + 12 L-tyrosine + 66 L-leucine + 32 L-lysine + 14 L-phenylalanine + 20 L-valine  (cytoplasm)

9498. YPL060W M8 GLNG Golgi N linked glycosylation I sec Och1p complex (YPL060W_GLNG_Golgi_N_linked_glycosylation_I_sec_Och1p_complex)
   GDP-alpha-D-mannose + YPL060W_M8 → GDP + YPL060W_M8_GNG_G1  (Golgi)

9499. YPL060W M8 GLNG Golgi N linked glycosylation II sec MPOLI complex (YPL060W_GLNG_Golgi_N_linked_glycosylation_II_sec_MPOLI_complex)
   9 GDP-alpha-D-mannose + YPL060W_M8_GNG_G1 → 9 GDP + YPL060W_M8_GNG_G2  (Golgi)

9500. YPL060W M8 GLNG Golgi N linked glycosylation III sec MPoLII complex (YPL060W_GLNG_Golgi_N_linked_glycosylation_III_sec_MPoLII_complex)
   30 GDP-alpha-D-mannose + YPL060W_M8_GNG_G2 → 30 GDP + YPL060W_M8_GNG_G3  (Golgi)

9501. YPL060W M8 GLNG Golgi N linked glycosylation II sec Mnn1p Mnn2p Mnn5p complex (YPL060W_GLNG_Golgi_N_linked_glycosylation_II_sec_Mnn1p_Mnn2p_Mnn5p_complex)
   GDP-alpha-D-mannose + YPL060W_M8_GNG_G3 → GDP + YPL060W_M8_GNG_G4  (Golgi)

9502. YPL060W_M8_GNG_G4 Mature (YPL060W_Mature)
   YPL060W_M8_GNG_G4 → YPL060W_M8_GNG_G4_mature  (Golgi)

9503. YPL076W_GPI_the luminal part of the protein is attached to a GPI anchor via a phosphoethanolaminethe luminal part of the protein is attached to a GPI anchor via a phosphoethanolamine_GPIR_complex (YPL076W_GPIRI_sec_GPIR_complex)
   6-O-2-O-((2-aminoethyl)phosphoryl)-alpha-D-mannosyl-(1-2)-{alpha-D-mannosyl-2-O-((2-aminoethyl)phosphoryl)-(1-2)-alpha-D-mannosyl-(1-6)-2-O-((2-aminoethyl)phosphoryl)-alpha-D-mannosyl-(1-4)-alpha-D-glucosaminyl}-O-acyl-1-phosphatidyl-1D-myo-inositol + YPL076W → H2O + YPL076W_GPI_G1  (endoplasmic reticulum)

9504. YPL076W_GPI_removal of the unsaturated acyl chain at the sn-2 position of diacylglycerol to form lyso-GPI_Per1p (YPL076W_GPIRIII_sec_Per1p_complex)
   H2O + YPL076W_GPI_G2 → oleate + YPL076W_GPI_G3  (endoplasmic reticulum)

9505. YPL076W_GPI_C26 saturated acyl chain is transferred to the sn-2 position_Gup1p (YPL076W_GPIRIV_sec_Gup1p_complex)
   hexacosanoyl-CoA + YPL076W_GPI_G3 → H+ + CoA + YPL076W_GPI_G4  (endoplasmic reticulum)

9506. YPL076W GPI G6 ERAD sec Dsk2p Rad23p Uba1p complex (YPL076W_ERAD7C_sec_Dsk2p_Rad23p_Uba1p_complex)
   YPL076W_GPI_G6_misf_G6 → YPL076W_misfolding  (cytoplasm)

9507. YPL076W_degradation_misfolding_c
   YPL076W_misfolding → YPL076W_subunit  (cytoplasm)

9508. r_YPL076W_subunit_degradation
   336 H2O + 336 ATP + YPL076W_subunit → 336 H+ + 336 phosphate + 3 L-glutamate + 4 L-methionine + 12 L-alanine + 5 L-glutamine + 336 ADP + 13 L-aspartate + 2 L-glycine + 9 L-arginine + 10 L-asparagine + 31 L-serine + 2 L-cysteine + L-histidine + 33 L-isoleucine + 11 L-proline + 22 L-threonine + 7 L-tryptophan + 13 L-tyrosine + 34 L-leucine + 14 L-lysine + 19 L-phenylalanine + 15 L-valine  (cytoplasm)

9509. YPL076W_GPI_G6 Mature (YPL076W_Mature)
   YPL076W_GPI_G6 → YPL076W_GPI_G6_mature  (Golgi)

9510. YPL078C folding into m (YPL078C_folding_m)
   YPL078C_peptide → YPL078C_folding  (mitochondrion)

9511. YPL078C Misfolding (YPL078C_misfold_m)
   YPL078C_folding → YPL078C_misfolding  (mitochondrion)

9512. YPL078C Misfolding (YPL078C_degradation_misfolding_m)
   YPL078C_misfolding → YPL078C_subunit  (mitochondrion)

9513. YPL087W ERAD misfold sec Kar2p complex (YPL087W_misfold_ERAD_sec_Kar2p_complex)
   8 H2O + 8 ATP + YPL087W → 8 H+ + 8 phosphate + 8 ADP + YPL087W_misf  (endoplasmic reticulum)

9514. YPL087W_ERAD2B
   YPL087W_misf → YPL087W_misf_G1  (endoplasmic reticulum)

9515. YPL087W_ER no real function3 (YPL087W_ERAD3B)
   YPL087W_misf_G1 → YPL087W_misf_G2  (endoplasmic reticulum)

9516. YPL087W_ER no real function4 (YPL087W_ERAD4B)
   YPL087W_misf_G2 → YPL087W_misf_G3  (endoplasmic reticulum)

9517. YPL087W_GPImisfoldII (YPL087W_ERAD5B)
   YPL087W_misf_G3 → YPL087W_misf_G4  (endoplasmic reticulum)

9518. YPL087W sec Cue1p Ubc6p Ubc7p Hrd1p Hrd3p Der1p complex (YPL087W_ERADM_sec_Cue1p_Ubc6p_Ubc7p_Hrd1p_Hrd3p_Der1p_complex)
   YPL087W_misf_G4 → YPL087W_misf_G5  (endoplasmic reticulum)

9519. YPL087W_ERADM2_sec_Cue1p_Ubc6p_Ubc7p_Doa10p_complex
   YPL087W_misf_G4 → YPL087W_misf_G5  (endoplasmic reticulum)

9520. YPL087W_cycle_accumulation
   YPL087W_misf → YPL087W_misf2  (endoplasmic reticulum)

9521. YPL087W cycle accumulation sec acc kar2p complex (YPL087W_cycle_accumulation_sec_acc_Kar2p_complex)
   80 H2O + 80 ATP + YPL087W_misf2 → 80 H+ + 80 phosphate + 80 ADP + YPL087W_misfolding_acc  (endoplasmic reticulum)

9522. YPL087W ERAD sec Dsk2p Rad23p Uba1p complex (YPL087W_ERAD7C_sec_Dsk2p_Rad23p_Uba1p_complex)
   YPL087W_misf_G6 → YPL087W_misfolding  (cytoplasm)

9523. YPL087W_degradation_misfolding_c
   YPL087W_misfolding → YPL087W_subunit  (cytoplasm)

9524. r_YPL087W_subunit_degradation
   412 H2O + 412 ATP + YPL087W_subunit → 412 H+ + 412 phosphate + 15 L-glutamate + 11 L-methionine + 10 L-alanine + 9 L-glutamine + 412 ADP + 8 L-aspartate + 19 L-glycine + 10 L-arginine + 10 L-asparagine + 19 L-serine + 4 L-cysteine + 7 L-histidine + 33 L-isoleucine + 14 L-proline + 21 L-threonine + 15 L-tryptophan + 21 L-tyrosine + 39 L-leucine + 12 L-lysine + 19 L-phenylalanine + 22 L-valine  (cytoplasm)

9525. YPL087W_COPII_TransM_ERGL1B_sec_Sec12p_Sar1p_Sec23p_Sec24p_Bet1p_Bos1p_complex Pre budding complex forming for soluble proteins (YPL087W_COPII_TransM_ERGL1B_sec_Sec12p_Sar1p_Sec23p_Sec24p_Bet1p_Bos1p_complex)
   H2O + GTP + YPL087W → H+ + phosphate + GDP + YPL087W_COP_coated  (endoplasmic reticulum)

9526. YPL087W Mature (YPL087W_Mature)
   YPL087W → YPL087W_mature  (Golgi)

9527. YPL091W_DSB_PDI_BIP_NEFS_complex Formation of folding complex with Kar2ATP and disulfide bond formation (YPL091W_DSB_sec_BIP_NEFS_complex)
   12.1 H2O + 12.1 ATP + YPL091W → 12.1 H+ + 12.1 phosphate + 12.1 ADP + YPL091W_Kar2ATPcplx  (endoplasmic reticulum)

9528. YPL091W DSB ERAD sec Dsk2p Rad23p Uba1p complex (YPL091W_ERAD7C_sec_Dsk2p_Rad23p_Uba1p_complex)
   YPL091W_DSB_misf_G6 → YPL091W_misfolding  (cytoplasm)

9529. YPL091W_degradation_misfolding_c
   YPL091W_misfolding → YPL091W_subunit  (cytoplasm)

9530. r_YPL091W_subunit_degradation
   627 H2O + 627 ATP + YPL091W_subunit → 627 H+ + 627 phosphate + 35 L-glutamate + 10 L-methionine + 33 L-alanine + 11 L-glutamine + 627 ADP + 24 L-aspartate + 43 L-glycine + 18 L-arginine + 28 L-asparagine + 29 L-serine + 5 L-cysteine + 15 L-histidine + 32 L-isoleucine + 14 L-proline + 26 L-threonine + 4 L-tryptophan + 19 L-tyrosine + 34 L-leucine + 42 L-lysine + 17 L-phenylalanine + 45 L-valine  (cytoplasm)

9531. YPL091W_DSB Mature (YPL091W_Mature)
   YPL091W_DSB → YPL091W_DSB_mature  (Golgi)

9532. YPL092W ERAD misfold sec Kar2p complex (YPL092W_misfold_ERAD_sec_Kar2p_complex)
   11 H2O + 11 ATP + YPL092W → 11 H+ + 11 phosphate + 11 ADP + YPL092W_misf  (endoplasmic reticulum)

9533. YPL092W_ERAD2B
   YPL092W_misf → YPL092W_misf_G1  (endoplasmic reticulum)

9534. YPL092W_ER no real function3 (YPL092W_ERAD3B)
   YPL092W_misf_G1 → YPL092W_misf_G2  (endoplasmic reticulum)

9535. YPL092W_ER no real function4 (YPL092W_ERAD4B)
   YPL092W_misf_G2 → YPL092W_misf_G3  (endoplasmic reticulum)

9536. YPL092W_GPImisfoldII (YPL092W_ERAD5B)
   YPL092W_misf_G3 → YPL092W_misf_G4  (endoplasmic reticulum)

9537. YPL092W_Survaliancecplx formation of misfoled protein_Yos9p_Hrd3p_Hrd1p_Usa1p_Der1p (YPL092W_ERADL_sec_Cue1p_Ubc6p_Ubc7p_Yos9p_Hrd1p_Hrd3p_Der1p_Usa1p_complex)
   YPL092W_misf_G4 → YPL092W_misf_G5  (endoplasmic reticulum)

9538. YPL092W_cycle_accumulation
   YPL092W_misf → YPL092W_misf2  (endoplasmic reticulum)

9539. YPL092W cycle accumulation sec acc kar2p complex (YPL092W_cycle_accumulation_sec_acc_Kar2p_complex)
   110 H2O + 110 ATP + YPL092W_misf2 → 110 H+ + 110 phosphate + 110 ADP + YPL092W_misfolding_acc  (endoplasmic reticulum)

9540. YPL092W ERAD sec Dsk2p Rad23p Uba1p complex (YPL092W_ERAD7C_sec_Dsk2p_Rad23p_Uba1p_complex)
   YPL092W_misf_G6 → YPL092W_misfolding  (cytoplasm)

9541. YPL092W_degradation_misfolding_c
   YPL092W_misfolding → YPL092W_subunit  (cytoplasm)

9542. r_YPL092W_subunit_degradation
   568 H2O + 568 ATP + YPL092W_subunit → 568 H+ + 568 phosphate + 18 L-glutamate + 18 L-methionine + 26 L-alanine + 8 L-glutamine + 568 ADP + 7 L-aspartate + 25 L-glycine + 11 L-arginine + 22 L-asparagine + 32 L-serine + 10 L-cysteine + 8 L-histidine + 42 L-isoleucine + 15 L-proline + 26 L-threonine + 11 L-tryptophan + 28 L-tyrosine + 50 L-leucine + 21 L-lysine + 30 L-phenylalanine + 30 L-valine  (cytoplasm)

9543. YPL092W_COPII_TransM_ERGL1B_sec_Sec12p_Sar1p_Sec23p_Sec24p_Bet1p_Bos1p_complex Pre budding complex forming for soluble proteins (YPL092W_COPII_TransM_ERGL1B_sec_Sec12p_Sar1p_Sec23p_Sec24p_Bet1p_Bos1p_complex)
   H2O + GTP + YPL092W → H+ + phosphate + GDP + YPL092W_COP_coated  (endoplasmic reticulum)

9544. YPL092W Mature (YPL092W_Mature)
   YPL092W → YPL092W_mature  (Golgi)

9545. YPL096C A ERAD misfold sec Kar2p complex (YPL096C_A_misfold_ERAD_sec_Kar2p_complex)
   2 H2O + 2 ATP + YPL096C_A → 2 H+ + 2 phosphate + 2 ADP + YPL096C_A_misf  (endoplasmic reticulum)

9546. YPL096C_A_ERAD2B
   YPL096C_A_misf → YPL096C_A_misf_G1  (endoplasmic reticulum)

9547. YPL096C_A_ER no real function3 (YPL096C_A_ERAD3B)
   YPL096C_A_misf_G1 → YPL096C_A_misf_G2  (endoplasmic reticulum)

9548. YPL096C_A_ER no real function4 (YPL096C_A_ERAD4B)
   YPL096C_A_misf_G2 → YPL096C_A_misf_G3  (endoplasmic reticulum)

9549. YPL096C A GPImisfoldII (YPL096C_A_ERAD5B)
   YPL096C_A_misf_G3 → YPL096C_A_misf_G4  (endoplasmic reticulum)

9550. YPL096C A sec Cue1p Ubc6p Ubc7p Hrd1p Hrd3p Der1p complex (YPL096C_A_ERADM_sec_Cue1p_Ubc6p_Ubc7p_Hrd1p_Hrd3p_Der1p_complex)
   YPL096C_A_misf_G4 → YPL096C_A_misf_G5  (endoplasmic reticulum)

9551. YPL096C_A_ERADM2_sec_Cue1p_Ubc6p_Ubc7p_Doa10p_complex
   YPL096C_A_misf_G4 → YPL096C_A_misf_G5  (endoplasmic reticulum)

9552. YPL096C_A_cycle_accumulation
   YPL096C_A_misf → YPL096C_A_misf2  (endoplasmic reticulum)

9553. YPL096C A cycle accumulation sec acc kar2p complex (YPL096C_A_cycle_accumulation_sec_acc_Kar2p_complex)
   20 H2O + 20 ATP + YPL096C_A_misf2 → 20 H+ + 20 phosphate + 20 ADP + YPL096C_A_misfolding_acc  (endoplasmic reticulum)

9554. YPL096C A ERAD sec Dsk2p Rad23p Uba1p complex (YPL096C_A_ERAD7C_sec_Dsk2p_Rad23p_Uba1p_complex)
   YPL096C_A_misf_G6 → YPL096C_A_misfolding  (cytoplasm)

9555. YPL096C_A_degradation_misfolding_c
   YPL096C_A_misfolding → YPL096C_A_subunit  (cytoplasm)

9556. r_YPL096C_A_subunit_degradation
   61 H2O + 61 ATP + YPL096C_A_subunit → 61 H+ + 61 phosphate + 2 L-glutamate + 2 L-methionine + 5 L-alanine + 61 ADP + 3 L-aspartate + L-arginine + 2 L-asparagine + 4 L-serine + 3 L-cysteine + L-histidine + L-isoleucine + L-proline + 2 L-threonine + 5 L-tryptophan + 2 L-tyrosine + 9 L-leucine + L-lysine + 3 L-phenylalanine + L-valine  (cytoplasm)

9557. YPL096C_A_COPII_TransM_ERGL1B_sec_Sec12p_Sar1p_Sec23p_Sec24p_Bet1p_Bos1p_complex Pre budding complex forming for soluble proteins (YPL096C_A_COPII_TransM_ERGL1B_sec_Sec12p_Sar1p_Sec23p_Sec24p_Bet1p_Bos1p_complex)
   H2O + GTP + YPL096C_A → H+ + phosphate + GDP + YPL096C_A_COP_coated  (endoplasmic reticulum)

9558. YPL096C_A Mature (YPL096C_A_Mature)
   YPL096C_A → YPL096C_A_mature  (Golgi)

9559. YPL097W folding into m (YPL097W_folding_m)
   YPL097W_peptide → YPL097W_folding  (mitochondrion)

9560. YPL097W Misfolding (YPL097W_misfold_m)
   YPL097W_folding → YPL097W_misfolding  (mitochondrion)

9561. YPL097W Misfolding (YPL097W_degradation_misfolding_m)
   YPL097W_misfolding → YPL097W_subunit  (mitochondrion)

9562. YPL104W folding into m (YPL104W_folding_m)
   YPL104W_peptide → YPL104W_folding  (mitochondrion)

9563. YPL104W Misfolding (YPL104W_misfold_m)
   YPL104W_folding → YPL104W_misfolding  (mitochondrion)

9564. YPL104W Misfolding (YPL104W_degradation_misfolding_m)
   YPL104W_misfolding → YPL104W_subunit  (mitochondrion)

9565. YPL111W folding into n (YPL111W_folding_n)
   YPL111W_peptide → YPL111W_folding  (nucleus)

9566. YPL111W Misfolding (YPL111W_misfold_n)
   YPL111W_folding → YPL111W_misfolding  (nucleus)

9567. YPL111W Misfolding (YPL111W_degradation_misfolding_n)
   YPL111W_misfolding → YPL111W_subunit  (nucleus)

9568. YPL132W folding into m (YPL132W_folding_m)
   YPL132W_peptide → YPL132W_folding  (mitochondrion)

9569. YPL132W Misfolding (YPL132W_misfold_m)
   YPL132W_folding → YPL132W_misfolding  (mitochondrion)

9570. YPL132W Misfolding (YPL132W_degradation_misfolding_m)
   YPL132W_misfolding → YPL132W_subunit  (mitochondrion)

9571. YPL134C folding into m (YPL134C_folding_m)
   YPL134C_peptide → YPL134C_folding  (mitochondrion)

9572. YPL134C Misfolding (YPL134C_misfold_m)
   YPL134C_folding → YPL134C_misfolding  (mitochondrion)

9573. YPL134C Misfolding (YPL134C_degradation_misfolding_m)
   YPL134C_misfolding → YPL134C_subunit  (mitochondrion)

9574. YPL135W folding into m (YPL135W_folding_m)
   YPL135W_peptide → YPL135W_folding  (mitochondrion)

9575. YPL135W Misfolding (YPL135W_misfold_m)
   YPL135W_folding → YPL135W_misfolding  (mitochondrion)

9576. YPL135W Misfolding (YPL135W_degradation_misfolding_m)
   YPL135W_misfolding → YPL135W_subunit  (mitochondrion)

9577. YPL147W_degradation_misfolding_c
   YPL147W_misfolding → YPL147W_subunit  (cytoplasm)

9578. r_YPL147W_subunit_degradation
   1131 H2O + 1131 ATP + YPL147W_subunit → 1131 H+ + 1131 phosphate + 39 L-glutamate + 20 L-methionine + 43 L-alanine + 25 L-glutamine + 1131 ADP + 49 L-aspartate + 43 L-glycine + 54 L-arginine + 54 L-asparagine + 63 L-serine + 6 L-cysteine + 14 L-histidine + 77 L-isoleucine + 29 L-proline + 41 L-threonine + 9 L-tryptophan + 34 L-tyrosine + 107 L-leucine + 65 L-lysine + 49 L-phenylalanine + 50 L-valine  (cytoplasm)

9579. YPL147W M8 GLNG Golgi N linked glycosylation I sec Och1p complex (YPL147W_GLNG_Golgi_N_linked_glycosylation_I_sec_Och1p_complex)
   3 GDP-alpha-D-mannose + YPL147W_M8 → 3 GDP + YPL147W_M8_GNG_G1  (Golgi)

9580. YPL147W M8 GLNG Golgi N linked glycosylation II sec MPOLI complex (YPL147W_GLNG_Golgi_N_linked_glycosylation_II_sec_MPOLI_complex)
   27 GDP-alpha-D-mannose + YPL147W_M8_GNG_G1 → 27 GDP + YPL147W_M8_GNG_G2  (Golgi)

9581. YPL147W M8 GLNG Golgi N linked glycosylation III sec MPoLII complex (YPL147W_GLNG_Golgi_N_linked_glycosylation_III_sec_MPoLII_complex)
   90 GDP-alpha-D-mannose + YPL147W_M8_GNG_G2 → 90 GDP + YPL147W_M8_GNG_G3  (Golgi)

9582. YPL147W M8 GLNG Golgi N linked glycosylation II sec Mnn1p Mnn2p Mnn5p complex (YPL147W_GLNG_Golgi_N_linked_glycosylation_II_sec_Mnn1p_Mnn2p_Mnn5p_complex)
   3 GDP-alpha-D-mannose + YPL147W_M8_GNG_G3 → 3 GDP + YPL147W_M8_GNG_G4  (Golgi)

9583. YPL147W_M8_GNG_G4 Mature (YPL147W_Mature)
   YPL147W_M8_GNG_G4 → YPL147W_M8_GNG_G4_mature  (Golgi)

9584. YPL148C folding into m (YPL148C_folding_m)
   YPL148C_peptide → YPL148C_folding  (mitochondrion)

9585. YPL148C Misfolding (YPL148C_misfold_m)
   YPL148C_folding → YPL148C_misfolding  (mitochondrion)

9586. YPL148C Misfolding (YPL148C_degradation_misfolding_m)
   YPL148C_misfolding → YPL148C_subunit  (mitochondrion)

9587. YPL172C folding into m (YPL172C_folding_m)
   YPL172C_peptide → YPL172C_folding  (mitochondrion)

9588. YPL172C Misfolding (YPL172C_misfold_m)
   YPL172C_folding → YPL172C_misfolding  (mitochondrion)

9589. YPL172C Misfolding (YPL172C_degradation_misfolding_m)
   YPL172C_misfolding → YPL172C_subunit  (mitochondrion)

9590. YPL175W_GPI_the luminal part of the protein is attached to a GPI anchor via a phosphoethanolaminethe luminal part of the protein is attached to a GPI anchor via a phosphoethanolamine_GPIR_complex (YPL175W_GPIRI_sec_GPIR_complex)
   6-O-2-O-((2-aminoethyl)phosphoryl)-alpha-D-mannosyl-(1-2)-{alpha-D-mannosyl-2-O-((2-aminoethyl)phosphoryl)-(1-2)-alpha-D-mannosyl-(1-6)-2-O-((2-aminoethyl)phosphoryl)-alpha-D-mannosyl-(1-4)-alpha-D-glucosaminyl}-O-acyl-1-phosphatidyl-1D-myo-inositol + YPL175W → H2O + YPL175W_GPI_G1  (endoplasmic reticulum)

9591. YPL175W_GPI_removal of the unsaturated acyl chain at the sn-2 position of diacylglycerol to form lyso-GPI_Per1p (YPL175W_GPIRIII_sec_Per1p_complex)
   H2O + YPL175W_GPI_G2 → oleate + YPL175W_GPI_G3  (endoplasmic reticulum)

9592. YPL175W_GPI_C26 saturated acyl chain is transferred to the sn-2 position_Gup1p (YPL175W_GPIRIV_sec_Gup1p_complex)
   hexacosanoyl-CoA + YPL175W_GPI_G3 → H+ + CoA + YPL175W_GPI_G4  (endoplasmic reticulum)

9593. YPL175W GPI G6 ERAD sec Dsk2p Rad23p Uba1p complex (YPL175W_ERAD7C_sec_Dsk2p_Rad23p_Uba1p_complex)
   YPL175W_GPI_G6_misf_G6 → YPL175W_misfolding  (cytoplasm)

9594. YPL175W_degradation_misfolding_c
   YPL175W_misfolding → YPL175W_subunit  (cytoplasm)

9595. r_YPL175W_subunit_degradation
   587 H2O + 587 ATP + YPL175W_subunit → 587 H+ + 587 phosphate + 23 L-glutamate + 12 L-methionine + 21 L-alanine + 13 L-glutamine + 587 ADP + 26 L-aspartate + 23 L-glycine + 21 L-arginine + 19 L-asparagine + 32 L-serine + 7 L-cysteine + 17 L-histidine + 39 L-isoleucine + 17 L-proline + 33 L-threonine + 6 L-tryptophan + 13 L-tyrosine + 41 L-leucine + 26 L-lysine + 23 L-phenylalanine + 41 L-valine  (cytoplasm)

9596. YPL175W_GPI_G6 Mature (YPL175W_Mature)
   YPL175W_GPI_G6 → YPL175W_GPI_G6_mature  (Golgi)

9597. YPL188W folding into m (YPL188W_folding_m)
   YPL188W_peptide → YPL188W_folding  (mitochondrion)

9598. YPL188W Misfolding (YPL188W_misfold_m)
   YPL188W_folding → YPL188W_misfolding  (mitochondrion)

9599. YPL188W Misfolding (YPL188W_degradation_misfolding_m)
   YPL188W_misfolding → YPL188W_subunit  (mitochondrion)

9600. YPL189W ERAD misfold sec Kar2p complex (YPL189W_misfold_ERAD_sec_Kar2p_complex)
   15 H2O + 15 ATP + YPL189W → 15 H+ + 15 phosphate + 15 ADP + YPL189W_misf  (endoplasmic reticulum)

9601. YPL189W_ERAD2B
   YPL189W_misf → YPL189W_misf_G1  (endoplasmic reticulum)

9602. YPL189W_ER no real function3 (YPL189W_ERAD3B)
   YPL189W_misf_G1 → YPL189W_misf_G2  (endoplasmic reticulum)

9603. YPL189W_ER no real function4 (YPL189W_ERAD4B)
   YPL189W_misf_G2 → YPL189W_misf_G3  (endoplasmic reticulum)

9604. YPL189W_GPImisfoldII (YPL189W_ERAD5B)
   YPL189W_misf_G3 → YPL189W_misf_G4  (endoplasmic reticulum)

9605. YPL189W sec Cue1p Ubc6p Ubc7p Hrd1p Hrd3p Der1p complex (YPL189W_ERADM_sec_Cue1p_Ubc6p_Ubc7p_Hrd1p_Hrd3p_Der1p_complex)
   YPL189W_misf_G4 → YPL189W_misf_G5  (endoplasmic reticulum)

9606. YPL189W_ERADM2_sec_Cue1p_Ubc6p_Ubc7p_Doa10p_complex
   YPL189W_misf_G4 → YPL189W_misf_G5  (endoplasmic reticulum)

9607. YPL189W_cycle_accumulation
   YPL189W_misf → YPL189W_misf2  (endoplasmic reticulum)

9608. YPL189W cycle accumulation sec acc kar2p complex (YPL189W_cycle_accumulation_sec_acc_Kar2p_complex)
   150 H2O + 150 ATP + YPL189W_misf2 → 150 H+ + 150 phosphate + 150 ADP + YPL189W_misfolding_acc  (endoplasmic reticulum)

9609. YPL189W ERAD sec Dsk2p Rad23p Uba1p complex (YPL189W_ERAD7C_sec_Dsk2p_Rad23p_Uba1p_complex)
   YPL189W_misf_G6 → YPL189W_misfolding  (cytoplasm)

9610. YPL189W_degradation_misfolding_c
   YPL189W_misfolding → YPL189W_subunit  (cytoplasm)

9611. r_YPL189W_subunit_degradation
   764 H2O + 764 ATP + YPL189W_subunit → 764 H+ + 764 phosphate + 23 L-glutamate + 16 L-methionine + 33 L-alanine + 14 L-glutamine + 764 ADP + 17 L-aspartate + 26 L-glycine + 32 L-arginine + 37 L-asparagine + 43 L-serine + 8 L-cysteine + 11 L-histidine + 53 L-isoleucine + 22 L-proline + 25 L-threonine + 17 L-tryptophan + 27 L-tyrosine + 66 L-leucine + 33 L-lysine + 53 L-phenylalanine + 33 L-valine  (cytoplasm)

9612. YPL189W_COPII_TransM_ERGL1B_sec_Sec12p_Sar1p_Sec23p_Sec24p_Bet1p_Bos1p_complex Pre budding complex forming for soluble proteins (YPL189W_COPII_TransM_ERGL1B_sec_Sec12p_Sar1p_Sec23p_Sec24p_Bet1p_Bos1p_complex)
   H2O + GTP + YPL189W → H+ + phosphate + GDP + YPL189W_COP_coated  (endoplasmic reticulum)

9613. YPL189W Mature (YPL189W_Mature)
   YPL189W → YPL189W_mature  (Golgi)

9614. YPL189W_mature_GLER3_final demand (YPL189W_GLER3_Final_demand)
   YPL189W_mature → YPL189W_folding  (endoplasmic reticulum)

9615. YPL206C folding into m (YPL206C_folding_m)
   YPL206C_peptide → YPL206C_folding  (mitochondrion)

9616. YPL206C Misfolding (YPL206C_misfold_m)
   YPL206C_folding → YPL206C_misfolding  (mitochondrion)

9617. YPL206C Misfolding (YPL206C_degradation_misfolding_m)
   YPL206C_misfolding → YPL206C_subunit  (mitochondrion)

9618. YPL212C folding into n (YPL212C_folding_n)
   YPL212C_peptide → YPL212C_folding  (nucleus)

9619. YPL212C Misfolding (YPL212C_misfold_n)
   YPL212C_folding → YPL212C_misfolding  (nucleus)

9620. YPL212C Misfolding (YPL212C_degradation_misfolding_n)
   YPL212C_misfolding → YPL212C_subunit  (nucleus)

9621. YPL221W_degradation_misfolding_c
   YPL221W_misfolding → YPL221W_subunit  (cytoplasm)

9622. r_YPL221W_subunit_degradation
   1003 H2O + 1003 ATP + YPL221W_subunit → 1003 H+ + 1003 phosphate + 33 L-glutamate + 25 L-methionine + 68 L-alanine + 25 L-glutamine + 1003 ADP + 33 L-aspartate + 37 L-glycine + 29 L-arginine + 44 L-asparagine + 74 L-serine + 12 L-cysteine + 10 L-histidine + 55 L-isoleucine + 21 L-proline + 46 L-threonine + 13 L-tryptophan + 40 L-tyrosine + 67 L-leucine + 42 L-lysine + 50 L-phenylalanine + 49 L-valine  (cytoplasm)

9623. YPL221W M8 GLNG Golgi N linked glycosylation I sec Och1p complex (YPL221W_GLNG_Golgi_N_linked_glycosylation_I_sec_Och1p_complex)
   2 GDP-alpha-D-mannose + YPL221W_M8 → 2 GDP + YPL221W_M8_GNG_G1  (Golgi)

9624. YPL221W M8 GLNG Golgi N linked glycosylation II sec MPOLI complex (YPL221W_GLNG_Golgi_N_linked_glycosylation_II_sec_MPOLI_complex)
   18 GDP-alpha-D-mannose + YPL221W_M8_GNG_G1 → 18 GDP + YPL221W_M8_GNG_G2  (Golgi)

9625. YPL221W M8 GLNG Golgi N linked glycosylation III sec MPoLII complex (YPL221W_GLNG_Golgi_N_linked_glycosylation_III_sec_MPoLII_complex)
   60 GDP-alpha-D-mannose + YPL221W_M8_GNG_G2 → 60 GDP + YPL221W_M8_GNG_G3  (Golgi)

9626. YPL221W M8 GLNG Golgi N linked glycosylation II sec Mnn1p Mnn2p Mnn5p complex (YPL221W_GLNG_Golgi_N_linked_glycosylation_II_sec_Mnn1p_Mnn2p_Mnn5p_complex)
   2 GDP-alpha-D-mannose + YPL221W_M8_GNG_G3 → 2 GDP + YPL221W_M8_GNG_G4  (Golgi)

9627. YPL221W_M8_GNG_G4 Mature (YPL221W_Mature)
   YPL221W_M8_GNG_G4 → YPL221W_M8_GNG_G4_mature  (Golgi)

9628. YPL227C_degradation_misfolding_c
   YPL227C_misfolding → YPL227C_subunit  (cytoplasm)

9629. r_YPL227C_subunit_degradation
   406 H2O + 406 ATP + YPL227C_subunit → 406 H+ + 406 phosphate + 20 L-glutamate + 8 L-methionine + 19 L-alanine + 8 L-glutamine + 406 ADP + 18 L-aspartate + 18 L-glycine + 17 L-arginine + 10 L-asparagine + 20 L-serine + 5 L-cysteine + 8 L-histidine + 36 L-isoleucine + 9 L-proline + 14 L-threonine + 3 L-tryptophan + 13 L-tyrosine + 31 L-leucine + 25 L-lysine + 16 L-phenylalanine + 16 L-valine  (cytoplasm)

9630. YPL227C M8 GLNG Golgi N linked glycosylation I sec Och1p complex (YPL227C_GLNG_Golgi_N_linked_glycosylation_I_sec_Och1p_complex)
   2 GDP-alpha-D-mannose + YPL227C_M8 → 2 GDP + YPL227C_M8_GNG_G1  (Golgi)

9631. YPL227C M8 GLNG Golgi N linked glycosylation II sec MPOLI complex (YPL227C_GLNG_Golgi_N_linked_glycosylation_II_sec_MPOLI_complex)
   18 GDP-alpha-D-mannose + YPL227C_M8_GNG_G1 → 18 GDP + YPL227C_M8_GNG_G2  (Golgi)

9632. YPL227C M8 GLNG Golgi N linked glycosylation III sec MPoLII complex (YPL227C_GLNG_Golgi_N_linked_glycosylation_III_sec_MPoLII_complex)
   60 GDP-alpha-D-mannose + YPL227C_M8_GNG_G2 → 60 GDP + YPL227C_M8_GNG_G3  (Golgi)

9633. YPL227C M8 GLNG Golgi N linked glycosylation II sec Mnn1p Mnn2p Mnn5p complex (YPL227C_GLNG_Golgi_N_linked_glycosylation_II_sec_Mnn1p_Mnn2p_Mnn5p_complex)
   2 GDP-alpha-D-mannose + YPL227C_M8_GNG_G3 → 2 GDP + YPL227C_M8_GNG_G4  (Golgi)

9634. YPL227C_M8_GNG_G4 Mature (YPL227C_Mature)
   YPL227C_M8_GNG_G4 → YPL227C_M8_GNG_G4_mature  (Golgi)

9635. YPL234C ERAD misfold sec Kar2p complex (YPL234C_misfold_ERAD_sec_Kar2p_complex)
   4 H2O + 4 ATP + YPL234C → 4 H+ + 4 phosphate + 4 ADP + YPL234C_misf  (endoplasmic reticulum)

9636. YPL234C_ERAD2B
   YPL234C_misf → YPL234C_misf_G1  (endoplasmic reticulum)

9637. YPL234C_ER no real function3 (YPL234C_ERAD3B)
   YPL234C_misf_G1 → YPL234C_misf_G2  (endoplasmic reticulum)

9638. YPL234C_ER no real function4 (YPL234C_ERAD4B)
   YPL234C_misf_G2 → YPL234C_misf_G3  (endoplasmic reticulum)

9639. YPL234C_GPImisfoldII (YPL234C_ERAD5B)
   YPL234C_misf_G3 → YPL234C_misf_G4  (endoplasmic reticulum)

9640. YPL234C_Survaliancecplx formation of misfoled protein_Yos9p_Hrd3p_Hrd1p_Usa1p_Der1p (YPL234C_ERADL_sec_Cue1p_Ubc6p_Ubc7p_Yos9p_Hrd1p_Hrd3p_Der1p_Usa1p_complex)
   YPL234C_misf_G4 → YPL234C_misf_G5  (endoplasmic reticulum)

9641. YPL234C_cycle_accumulation
   YPL234C_misf → YPL234C_misf2  (endoplasmic reticulum)

9642. YPL234C cycle accumulation sec acc kar2p complex (YPL234C_cycle_accumulation_sec_acc_Kar2p_complex)
   40 H2O + 40 ATP + YPL234C_misf2 → 40 H+ + 40 phosphate + 40 ADP + YPL234C_misfolding_acc  (endoplasmic reticulum)

9643. YPL234C ERAD sec Dsk2p Rad23p Uba1p complex (YPL234C_ERAD7C_sec_Dsk2p_Rad23p_Uba1p_complex)
   YPL234C_misf_G6 → YPL234C_misfolding  (cytoplasm)

9644. YPL234C_degradation_misfolding_c
   YPL234C_misfolding → YPL234C_subunit  (cytoplasm)

9645. r_YPL234C_subunit_degradation
   185 H2O + 185 ATP + YPL234C_subunit → 185 H+ + 185 phosphate + 4 L-glutamate + 8 L-methionine + 13 L-alanine + L-glutamine + 185 ADP + 2 L-aspartate + 21 L-glycine + 3 L-arginine + 3 L-asparagine + 10 L-serine + 5 L-cysteine + 2 L-histidine + 15 L-isoleucine + 4 L-proline + 5 L-threonine + 5 L-tyrosine + 19 L-leucine + 4 L-lysine + 6 L-phenylalanine + 14 L-valine  (cytoplasm)

9646. YPL234C_COPII_TransM_ERGL1B_sec_Sec12p_Sar1p_Sec23p_Sec24p_Bet1p_Bos1p_complex Pre budding complex forming for soluble proteins (YPL234C_COPII_TransM_ERGL1B_sec_Sec12p_Sar1p_Sec23p_Sec24p_Bet1p_Bos1p_complex)
   H2O + GTP + YPL234C → H+ + phosphate + GDP + YPL234C_COP_coated  (endoplasmic reticulum)

9647. YPL234C Mature (YPL234C_Mature)
   YPL234C → YPL234C_mature  (Golgi)

9648. YPL244C_degradation_misfolding_c
   YPL244C_misfolding → YPL244C_subunit  (cytoplasm)

9649. r_YPL244C_subunit_degradation
   413 H2O + 413 ATP + YPL244C_subunit → 413 H+ + 413 phosphate + 6 L-glutamate + 17 L-methionine + 18 L-alanine + 15 L-glutamine + 413 ADP + 9 L-aspartate + 21 L-glycine + 6 L-arginine + 14 L-asparagine + 22 L-serine + 4 L-cysteine + 4 L-histidine + 22 L-isoleucine + 10 L-proline + 19 L-threonine + 9 L-tryptophan + 10 L-tyrosine + 42 L-leucine + 29 L-lysine + 19 L-phenylalanine + 23 L-valine  (cytoplasm)

9650. YPL244C M8 GLNG Golgi N linked glycosylation I sec Och1p complex (YPL244C_GLNG_Golgi_N_linked_glycosylation_I_sec_Och1p_complex)
   GDP-alpha-D-mannose + YPL244C_M8 → GDP + YPL244C_M8_GNG_G1  (Golgi)

9651. YPL244C M8 GLNG Golgi N linked glycosylation II sec MPOLI complex (YPL244C_GLNG_Golgi_N_linked_glycosylation_II_sec_MPOLI_complex)
   9 GDP-alpha-D-mannose + YPL244C_M8_GNG_G1 → 9 GDP + YPL244C_M8_GNG_G2  (Golgi)

9652. YPL244C M8 GLNG Golgi N linked glycosylation III sec MPoLII complex (YPL244C_GLNG_Golgi_N_linked_glycosylation_III_sec_MPoLII_complex)
   30 GDP-alpha-D-mannose + YPL244C_M8_GNG_G2 → 30 GDP + YPL244C_M8_GNG_G3  (Golgi)

9653. YPL244C M8 GLNG Golgi N linked glycosylation II sec Mnn1p Mnn2p Mnn5p complex (YPL244C_GLNG_Golgi_N_linked_glycosylation_II_sec_Mnn1p_Mnn2p_Mnn5p_complex)
   GDP-alpha-D-mannose + YPL244C_M8_GNG_G3 → GDP + YPL244C_M8_GNG_G4  (Golgi)

9654. YPL244C_M8_GNG_G4 Mature (YPL244C_Mature)
   YPL244C_M8_GNG_G4 → YPL244C_M8_GNG_G4_mature  (Golgi)

9655. YPL252C folding into m (YPL252C_folding_m)
   YPL252C_peptide → YPL252C_folding  (mitochondrion)

9656. YPL252C Misfolding (YPL252C_misfold_m)
   YPL252C_folding → YPL252C_misfolding  (mitochondrion)

9657. YPL252C Misfolding (YPL252C_degradation_misfolding_m)
   YPL252C_misfolding → YPL252C_subunit  (mitochondrion)

9658. YPL265W ERAD misfold sec Kar2p complex (YPL265W_misfold_ERAD_sec_Kar2p_complex)
   15 H2O + 15 ATP + YPL265W → 15 H+ + 15 phosphate + 15 ADP + YPL265W_misf  (endoplasmic reticulum)

9659. YPL265W_ERAD2B
   YPL265W_misf → YPL265W_misf_G1  (endoplasmic reticulum)

9660. YPL265W_ER no real function3 (YPL265W_ERAD3B)
   YPL265W_misf_G1 → YPL265W_misf_G2  (endoplasmic reticulum)

9661. YPL265W_ER no real function4 (YPL265W_ERAD4B)
   YPL265W_misf_G2 → YPL265W_misf_G3  (endoplasmic reticulum)

9662. YPL265W_GPImisfoldII (YPL265W_ERAD5B)
   YPL265W_misf_G3 → YPL265W_misf_G4  (endoplasmic reticulum)

9663. YPL265W_Survaliancecplx formation of misfoled protein_Yos9p_Hrd3p_Hrd1p_Usa1p_Der1p (YPL265W_ERADL_sec_Cue1p_Ubc6p_Ubc7p_Yos9p_Hrd1p_Hrd3p_Der1p_Usa1p_complex)
   YPL265W_misf_G4 → YPL265W_misf_G5  (endoplasmic reticulum)

9664. YPL265W_cycle_accumulation
   YPL265W_misf → YPL265W_misf2  (endoplasmic reticulum)

9665. YPL265W cycle accumulation sec acc kar2p complex (YPL265W_cycle_accumulation_sec_acc_Kar2p_complex)
   150 H2O + 150 ATP + YPL265W_misf2 → 150 H+ + 150 phosphate + 150 ADP + YPL265W_misfolding_acc  (endoplasmic reticulum)

9666. YPL265W ERAD sec Dsk2p Rad23p Uba1p complex (YPL265W_ERAD7C_sec_Dsk2p_Rad23p_Uba1p_complex)
   YPL265W_misf_G6 → YPL265W_misfolding  (cytoplasm)

9667. YPL265W_degradation_misfolding_c
   YPL265W_misfolding → YPL265W_subunit  (cytoplasm)

9668. r_YPL265W_subunit_degradation
   790 H2O + 790 ATP + YPL265W_subunit → 790 H+ + 790 phosphate + 23 L-glutamate + 17 L-methionine + 45 L-alanine + 8 L-glutamine + 790 ADP + 25 L-aspartate + 46 L-glycine + 22 L-arginine + 25 L-asparagine + 49 L-serine + 9 L-cysteine + 5 L-histidine + 49 L-isoleucine + 23 L-proline + 29 L-threonine + 8 L-tryptophan + 37 L-tyrosine + 57 L-leucine + 39 L-lysine + 46 L-phenylalanine + 47 L-valine  (cytoplasm)

9669. YPL265W_COPII_TransM_ERGL1B_sec_Sec12p_Sar1p_Sec23p_Sec24p_Bet1p_Bos1p_complex Pre budding complex forming for soluble proteins (YPL265W_COPII_TransM_ERGL1B_sec_Sec12p_Sar1p_Sec23p_Sec24p_Bet1p_Bos1p_complex)
   H2O + GTP + YPL265W → H+ + phosphate + GDP + YPL265W_COP_coated  (endoplasmic reticulum)

9670. YPL265W Mature (YPL265W_Mature)
   YPL265W → YPL265W_mature  (Golgi)

9671. YPL268W folding into n (YPL268W_folding_n)
   YPL268W_peptide → YPL268W_folding  (nucleus)

9672. YPL268W Misfolding (YPL268W_misfold_n)
   YPL268W_folding → YPL268W_misfolding  (nucleus)

9673. YPL268W Misfolding (YPL268W_degradation_misfolding_n)
   YPL268W_misfolding → YPL268W_subunit  (nucleus)

9674. YPL271W folding into m (YPL271W_folding_m)
   YPL271W_peptide → YPL271W_folding  (mitochondrion)

9675. YPL271W Misfolding (YPL271W_misfold_m)
   YPL271W_folding → YPL271W_misfolding  (mitochondrion)

9676. YPL271W Misfolding (YPL271W_degradation_misfolding_m)
   YPL271W_misfolding → YPL271W_subunit  (mitochondrion)

9677. YPL274W_degradation_misfolding_c
   YPL274W_misfolding → YPL274W_subunit  (cytoplasm)

9678. r_YPL274W_subunit_degradation
   763 H2O + 763 ATP + YPL274W_subunit → 763 H+ + 763 phosphate + 28 L-glutamate + 12 L-methionine + 50 L-alanine + 16 L-glutamine + 763 ADP + 16 L-aspartate + 46 L-glycine + 21 L-arginine + 21 L-asparagine + 62 L-serine + 15 L-cysteine + 6 L-histidine + 54 L-isoleucine + 19 L-proline + 26 L-threonine + 10 L-tryptophan + 22 L-tyrosine + 53 L-leucine + 26 L-lysine + 41 L-phenylalanine + 44 L-valine  (cytoplasm)

9679. YPL274W M8 GLNG Golgi N linked glycosylation I sec Och1p complex (YPL274W_GLNG_Golgi_N_linked_glycosylation_I_sec_Och1p_complex)
   2 GDP-alpha-D-mannose + YPL274W_M8 → 2 GDP + YPL274W_M8_GNG_G1  (Golgi)

9680. YPL274W M8 GLNG Golgi N linked glycosylation II sec MPOLI complex (YPL274W_GLNG_Golgi_N_linked_glycosylation_II_sec_MPOLI_complex)
   18 GDP-alpha-D-mannose + YPL274W_M8_GNG_G1 → 18 GDP + YPL274W_M8_GNG_G2  (Golgi)

9681. YPL274W M8 GLNG Golgi N linked glycosylation III sec MPoLII complex (YPL274W_GLNG_Golgi_N_linked_glycosylation_III_sec_MPoLII_complex)
   60 GDP-alpha-D-mannose + YPL274W_M8_GNG_G2 → 60 GDP + YPL274W_M8_GNG_G3  (Golgi)

9682. YPL274W M8 GLNG Golgi N linked glycosylation II sec Mnn1p Mnn2p Mnn5p complex (YPL274W_GLNG_Golgi_N_linked_glycosylation_II_sec_Mnn1p_Mnn2p_Mnn5p_complex)
   2 GDP-alpha-D-mannose + YPL274W_M8_GNG_G3 → 2 GDP + YPL274W_M8_GNG_G4  (Golgi)

9683. YPL274W_M8_GNG_G4 Mature (YPL274W_Mature)
   YPL274W_M8_GNG_G4 → YPL274W_M8_GNG_G4_mature  (Golgi)

9684. YPR001W folding into m (YPR001W_folding_m)
   YPR001W_peptide → YPR001W_folding  (mitochondrion)

9685. YPR001W Misfolding (YPR001W_misfold_m)
   YPR001W_folding → YPR001W_misfolding  (mitochondrion)

9686. YPR001W Misfolding (YPR001W_degradation_misfolding_m)
   YPR001W_misfolding → YPR001W_subunit  (mitochondrion)

9687. YPR003C ERAD misfold sec Kar2p complex (YPR003C_misfold_ERAD_sec_Kar2p_complex)
   19 H2O + 19 ATP + YPR003C → 19 H+ + 19 phosphate + 19 ADP + YPR003C_misf  (endoplasmic reticulum)

9688. YPR003C_ERAD2B
   YPR003C_misf → YPR003C_misf_G1  (endoplasmic reticulum)

9689. YPR003C_ER no real function3 (YPR003C_ERAD3B)
   YPR003C_misf_G1 → YPR003C_misf_G2  (endoplasmic reticulum)

9690. YPR003C_ER no real function4 (YPR003C_ERAD4B)
   YPR003C_misf_G2 → YPR003C_misf_G3  (endoplasmic reticulum)

9691. YPR003C_GPImisfoldII (YPR003C_ERAD5B)
   YPR003C_misf_G3 → YPR003C_misf_G4  (endoplasmic reticulum)

9692. YPR003C sec Cue1p Ubc6p Ubc7p Hrd1p Hrd3p Der1p complex (YPR003C_ERADM_sec_Cue1p_Ubc6p_Ubc7p_Hrd1p_Hrd3p_Der1p_complex)
   YPR003C_misf_G4 → YPR003C_misf_G5  (endoplasmic reticulum)

9693. YPR003C_ERADM2_sec_Cue1p_Ubc6p_Ubc7p_Doa10p_complex
   YPR003C_misf_G4 → YPR003C_misf_G5  (endoplasmic reticulum)

9694. YPR003C_cycle_accumulation
   YPR003C_misf → YPR003C_misf2  (endoplasmic reticulum)

9695. YPR003C cycle accumulation sec acc kar2p complex (YPR003C_cycle_accumulation_sec_acc_Kar2p_complex)
   190 H2O + 190 ATP + YPR003C_misf2 → 190 H+ + 190 phosphate + 190 ADP + YPR003C_misfolding_acc  (endoplasmic reticulum)